Roseibacterium-elongatum (paromita98/RECONSTRUCTION-OF-GENOME-SCALE-METABOLIC-MODEL): L-cysteine degradation III
Organism: Roseicyclus elongatus
3 reactions and 1 gene.

- 2-Oxoglutarate + L-Cysteine <-> L-Glutamate + Mercaptopyruvate in the cytosol. L-Cysteine:2-oxoglutarate aminotransferase (EC 2.6.1.1), encoded by NZ_CP004372_1_1245888_1247066. KEGG R00895, R00896; MetaNetX MNXR96990.
- Mercaptopyruvate + HCN <-> H+ + Pyruvate + Thiocyanate in the cytosol. 3-mercaptopyruvate:cyanide sulfurtransferase (EC 2.8.1.2), no gene assigned. MetaNetX MNXR101422.
- HCN + Thioglycol <-> H+ + Ethanol + Thiocyanate in the cytosol. Mercaptoethanol:cyanide sulfurtransferase (EC 2.8.1.2), no gene assigned.